Model Exported from COBRA Toolbox (CarolinSchulte/bacteroid-metabolism): Central carbon metabolism
Organism: an organism or community that the file does not name
44 reactions and 51 genes.

reaction | equation | compartment | EC | gene rule | PMID
NAD-dependent malic enzyme (dme) | NAD + L-Malate -> NADH + CO2 + Pyruvate | cytosol_0 | 1.1.1.39 | RL_RS13790 | -
pyruvate dehydrogenase complex E1 - thiamine diphosphate acetaldehyde transferase | Pyruvate + TPP + H+ -> CO2 + 2-Hydroxyethyl-ThPP | cytosol_0 | 2.2.1.6 | RL_RS11605 and RL_RS11610 | -
pyruvate dehydrogenase complex E1 - pyruvate dehydrogenase | Lipoamide + 2-Hydroxyethyl-ThPP <-> TPP + S-Acetyldihydrolipoamide | cytosol_0 | 1.2.4.1 | RL_RS11605 and RL_RS11610 | -
2-oxoglutarate dehydrogenase E1 component - reaction 1 | 2-Oxoglutarate + TPP + H+ -> CO2 + 3-Carboxy-1-hydroxypropyl-ThPP | cytosol_0 | 1.2.4.2 | RL_RS22870 | -
2-oxoglutarate dehydrogenase E1 component - reaction 2 | Lipoamide + 3-Carboxy-1-hydroxypropyl-ThPP -> TPP + S-Succinyldihydrolipoamide | cytosol_0 | 1.2.4.2 | RL_RS22870 | -
2-oxoglutarate dehydrogenase E2 component | Succinyl-CoA + Dihydrolipoamide <-> CoA + S-Succinyldihydrolipoamide | cytosol_0 | 2.3.1.61 | RL_RS22860 | -
pyruvate dehydrogenase complex E2 - dihydrolipoyl transacetylase | Acetyl-CoA + Dihydrolipoamide <-> CoA + S-Acetyldihydrolipoamide | cytosol_0 | 2.3.1.12 | RL_RS11615 | -
pyruvate carboxylase | ATP + Pyruvate + H2CO3 -> ADP + Phosphate + Oxaloacetate + H+ | cytosol_0 | 6.4.1.1 | RL_RS23885 | -
phosphoenolpyruvate carboxykinase | ATP + Oxaloacetate -> ADP + CO2 + Phosphoenolpyruvate | cytosol_0 | 4.1.1.49 | RL_RS00185 | -
pyruvate kinase | ADP + Phosphoenolpyruvate + H+ -> ATP + Pyruvate | cytosol_0 | 2.7.1.40 | RL_RS20955 | -
2-dehydro-3-deoxy-D-gluconate-6-phosphate D-glyceraldehyde-3-phosphate-lyase | 2-Keto-3-deoxy-6-phosphogluconate <-> Pyruvate + Glyceraldehyde3-phosphate | cytosol_0 | 4.2.1.14 | RL_RS21465 | -
triose phosphate isomerase | Glyceraldehyde3-phosphate <-> Glycerone-phosphate | cytosol_0 | 5.3.1.1 | RL_RS12945 or RL_RS33970 | -
fructose bisphosphate aldolase | D-fructose-1,6-bisphosphate <-> Glycerone-phosphate + Glyceraldehyde3-phosphate | cytosol_0 | 4.1.2.13 | RL_RS20705 or RL_RS33070 | -
glyceraldehyde 3-phosphate dehydrogenase | NAD + Phosphate + Glyceraldehyde3-phosphate <-> NADH + H+ + 1,3-Bisphospho-D-glycerate | cytosol_0 | 1.2.1.12 | RL_RS20675 | -
phosphoglycerate kinase | ATP + 3-Phosphoglycerate <-> ADP + 1,3-Bisphospho-D-glycerate | cytosol_0 | 2.7.2.3 | RL_RS20700 | -
transketolase - erythrulose-4-phosphate xylulose-5-phosphate | D-fructose-6-phosphate + Glyceraldehyde3-phosphate <-> D-Xylulose5-phosphate + D-Erythrose4-phosphate | cytosol_0 | 2.2.1.1 | RL_RS20670 | -
ribulose-5-phosphate epimerase | D-Ribulose5-phosphate <-> D-Xylulose5-phosphate | cytosol_0 | 5.1.3.1 | RL_RS13395 | -
transketolase - ribose-5-phosphate xylulose-5-phosphate | Glyceraldehyde3-phosphate + Sedoheptulose7-phosphate <-> ribose-5-phosphate + D-Xylulose5-phosphate | cytosol_0 | 2.2.1.1 | RL_RS20670 | -
ribose-5-phosphate isomerase | ribose-5-phosphate <-> D-Ribulose5-phosphate | cytosol_0 | 5.3.1.6 | RL_RS13935 or RL_RS33975 | -
transaldolase | Glyceraldehyde3-phosphate + Sedoheptulose7-phosphate <-> D-fructose-6-phosphate + D-Erythrose4-phosphate | cytosol_0 | 2.2.1.2 | RL_RS21670 | -
Pyrophosphate:D-fructose-6-phosphate 1-phosphotransferase | PPi + D-fructose-6-phosphate <-> Phosphate + H+ + D-fructose-1,6-bisphosphate | cytosol_0 | 2.7.1.90 | RL_RS17105 | -
glucose-6-phosphate isomerase - reaction 1 | beta-D-Glucose 6-phosphate <-> D-fructose-6-phosphate | cytosol_0 | 5.3.1.9 | RL_RS02635 | -
D-fructose 6-phosphotransferase | ATP + D-Fructose <-> ADP + H+ + D-fructose-6-phosphate | cytosol_0 | 2.7.1.1 | RL_RS02625 and RL_RS25550 | -
phosphopyruvate hydratase - enolase | 2-Phospho-D-glycerate <-> H2O + Phosphoenolpyruvate | cytosol_0 | 4.2.1.11 | RL_RS11595 | -
NAD-dependent malate dehydrogenase | NAD + L-Malate <-> NADH + Oxaloacetate + H+ | cytosol_0 | 1.1.1.37 | RL_RS22890 | -
citrate synthase | H2O + Acetyl-CoA + Oxaloacetate -> CoA + H+ + Citrate | cytosol_0 | 2.3.3.1 | RL_RS11570 | -
citrate hydroxymutase | Citrate <-> Isocitrate | cytosol_0 | 4.2.1.3 | RL_RS23365 | -
isocitrate dehydrogenase- reaction 1 | NADP + Isocitrate <-> NADPH + H+ + Oxalosuccinate | cytosol_0 | 1.1.1.42 | RL_RS13585 | -
isocitrate dehydrogenase- reaction 2 | H+ + Oxalosuccinate -> CO2 + 2-Oxoglutarate | cytosol_0 | 1.1.1.42 | RL_RS13585 | -
NADP-dependent malic enzyme (tme) | NADP + L-Malate -> NADPH + CO2 + Pyruvate | cytosol_0 | 1.1.1.40 | RL_RS02125 | -
succinate-CoA synthetase | ATP + CoA + Succinate <-> ADP + Phosphate + Succinyl-CoA | cytosol_0 | 6.2.1.5 | RL_RS22875 and RL_RS22885 | -
succinate dehydrogenase | FAD + Succinate <-> Fumarate + FADH2 | cytosol_0 | 1.3.5.1 | RL_RS22910 and RL_RS22920 and RL_RS22925 and RL_RS22915 | -
fumarate hydratase | L-Malate <-> H2O + Fumarate | cytosol_0 | 4.2.1.2 | RL_RS13950 or RL_RS13960 | -
glucose-1-phosphate phosphomutase | Glucose-1-phosphate <-> D-glucose-6-phosphate | cytosol_0 | 5.4.2.2 | RL_RS21240 | -
glucose-6-phosphate 1-dehydrogenase | NADP + D-glucose-6-phosphate <-> NADPH + H+ + 6-phospho-D-glucono-1-5-lactone | cytosol_0 | 1.1.1.49 | RL_RS03945 | -
phosphogluconolactonase | H2O + 6-phospho-D-glucono-1-5-lactone -> H+ + 6-Phospho-D-gluconate | cytosol_0 | 3.1.1.31 | RL_RS03940 | -
6-Phospho-D-gluconate:NADP+ 2-oxidoreductase (decarboxylating) | NADP + 6-Phospho-D-gluconate -> NADPH + CO2 + D-Ribulose5-phosphate | cytosol_0 | 1.1.1.44 | RL_RS14495 or RL_RS20625 | -
phosphogluconate dehydratase | 6-Phospho-D-gluconate -> H2O + 2-Keto-3-deoxy-6-phosphogluconate | cytosol_0 | 4.2.1.12 | RL_RS03935 | -
glucose-6-phosphate isomerase - reaction 2 | D-glucose-6-phosphate <-> beta-D-Glucose 6-phosphate | cytosol_0 | 5.1.3.15 | RL_RS02635 | -
D-glucose 6-phosphotransferase | ATP + D-Glucose <-> ADP + H+ + D-glucose-6-phosphate | cytosol_0 | 2.7.1.1 | RL_RS00960 | -
phosphoglycerate mutase | 2-Phospho-D-glycerate <-> 3-Phosphoglycerate | cytosol_0 | 5.4.2.11 | RL_RS00945 | -
pyruvate dehydrogenase complex E3 - dihydrolipoamide dehydrogenase | NAD + Dihydrolipoamide <-> NADH + H+ + Lipoamide | cytosol_0 | 1.8.1.4 | RL_RS11630 | -
2-oxoglutarate dehydrogenase E3 component | NAD + Dihydrolipoamide <-> NADH + H+ + Lipoamide | cytosol_0 | 1.8.1.4 | RL_RS22840 | -
sucrose hydrolase | H2O + Sucrose -> D-Glucose + D-Fructose | cytosol_0 | 3.2.1.48 | RL_RS03920 or RL_RS35695 | -

Genes: RL_RS11605, RL_RS11610, RL_RS20955, RL_RS13790, RL_RS02125, RL_RS13585, RL_RS00185, RL_RS22890, RL_RS23885, RL_RS11570, RL_RS22875, RL_RS22885, RL_RS22910, RL_RS22920, RL_RS22925, RL_RS22915, RL_RS22870, RL_RS11595, RL_RS17105, RL_RS03945, RL_RS21240, RL_RS12945, RL_RS33970, RL_RS13935, RL_RS33975, RL_RS20675, RL_RS20670, RL_RS20705, RL_RS33070, RL_RS13950, RL_RS13960, RL_RS23365, RL_RS20700, RL_RS00945, RL_RS14495, RL_RS20625, RL_RS13395, RL_RS11630, RL_RS22840, RL_RS21670, RL_RS03940, RL_RS03935, RL_RS11615, RL_RS22860, RL_RS02635, RL_RS21465, RL_RS03920, RL_RS35695, RL_RS00960, RL_RS02625, RL_RS25550